One subsystem of lane122s000601_bin.4.o (franciscozorrilla/soil_auxo), a genome-scale metabolic model of an organism or community that the file does not name: 5 reactions and 3 genes.
The model file names no subsystems; reactions are grouped by the subsystem or pathway that their identifiers have in BiGG, VMH, KEGG or MetaCyc, so a group may be only a fragment of its pathway.

reaction | equation | compartment | EC | gene rule | PMID
Adenylate kinase (Inorganic triphosphate) | AMP + Inorganic triphosphate ⇌ ADP + Diphosphate | cytosol | 2.7.4.3 | k141_456450_flag_0_multi_3_9953_len_7805_6 | -
Adenylate kinase (Inorganic triphosphate) | AMP + Inorganic triphosphate ⇌ ADP + Diphosphate | cytosol | - | - | -
CMP deaminase | CMP + H2O + H+ → Ammonium + UMP | cytosol | 3.5.4.12 | k141_278702_flag_1_multi_4_9732_len_17098_9 | -
5-Methylcytosine aminohydrolase | 5-Methylcytosine + H2O + H+ → Ammonium + Thymine | cytosol | 3.5.4.1 | k141_269374_flag_1_multi_5_0000_len_13887_13 | -
Purine-nucleoside phosphorylase (Deoxyadenosine) | Deoxyadenosine + Phosphate ⇌ 2-Deoxy-D-ribose 1-phosphate + Adenine | cytosol | - | - | -

Subsystem: Nucleotide Metabolism